Model Exported from COBRA Toolbox (emilpaulitz/PCM): Ubiquinone and other terpenoid-quinone biosynthesis
Organism: Arabidopsis thaliana
26 reactions and 12 genes.

1. phytyl-diphosphate:homogentisate phytyltransferase (decarboxylating), EC 2.5.1.115
   Homogentisate + [PR010401] Phytyl_diphosphate + 5.83112 prot_Q8VWJ1 → Diphosphate, Pyrophosphate + 2-Methyl-6-phytylquinol + CO2, carbon dioxide  (chloroplast)
   Genes: HPT1 [At2g18950]
   Note: Imported from aragem model, gpr from Uniprot

2. S-adenosyl-L-methionine:2-methyl-6-phytyl-1,4-benzoquinol C3-methyltransferase, EC 2.1.1.295
   2-Methyl-6-phytylquinol + S-Adenosylmethionine + 0.150496 prot_Q9LY74 → H+, proton + 2,3-Dimethyl-5-phytylquinol + Adenosylhomocysteine  (chloroplast)
   Genes: APG1 [At3g63410]

3. 4-coumarate:CoA ligase (AMP-forming), EC 6.2.1.12
   Adenosine 5-triphosphate + 3 H+, proton + 4-Coumarate + CoA + 4.07236 prot_Q84P21 → Adenosine 5-monophosphate + Diphosphate, Pyrophosphate + p-Coumaroyl-CoA  (chloroplast)
   Genes: OPCL1 [At1g20510]
   Note: Imported from aragem model, gpr from Uniprot

4. chorismate hydroxymutase, EC 5.4.4.2
   2 H+, proton + Chorismate + 2.85024 prot_Q9M9V6 → Isochorismate  (chloroplast)
   Genes: ICS2 [At1g18870]

5. chorismate hydroxymutase (reversible), EC 5.4.4.2
   Isochorismate + 9.62747 prot_Q9M9V6 → 2 H+, proton + Chorismate  (chloroplast)
   Genes: ICS2 [At1g18870]

6. chorismate hydroxymutase, EC 5.4.4.2
   2 H+, proton + Chorismate + 2.85887 prot_Q9S7H8 → Isochorismate  (chloroplast)
   Genes: EDS16 [At1g74710]

7. chorismate hydroxymutase (reversible), EC 5.4.4.2
   Isochorismate + 9.65664 prot_Q9S7H8 → 2 H+, proton + Chorismate  (chloroplast)
   Genes: EDS16 [At1g74710]

8. O-succinylbenzoate:CoA ligase (AMP-forming), EC 6.2.1.26
   Adenosine 5-triphosphate + 3 H+, proton + 2-Succinylbenzoate + CoA + 6.56457 prot_Q8VYJ1 → Adenosine 5-monophosphate + Diphosphate, Pyrophosphate + 2-Succinylbenzoyl-CoA  (chloroplast)
   Genes: AAE14 [At1g30520]
   Note: Imported from aragem model, gpr from Uniprot

9. 4-(2-carboxyphenyl)-4-oxobutanoyl-CoA dehydratase (cyclizing), EC 4.1.3.36
   2-Succinylbenzoyl-CoA + 0.306794 prot_standard → H2O, water + 1,4-Dihydroxy-2-naphthoyl-CoA  (chloroplast)
   Note: Evidence and GPR from Uniprot or BRENDA

10. S-adenosyl-L-methionine:2-phytyl-1,4-naphthoquinol C-methyltransferase (reversible), EC 2.1.1.329
   H+, proton + Phylloquinol + Adenosylhomocysteine + 18.3403 prot_Q3ED65 → Demethylphylloquinol + S-Adenosylmethionine  (chloroplast)
   Genes: MENG [At1g23360]

11. S-adenosyl-L-methionine:2-phytyl-1,4-naphthoquinol C-methyltransferase, EC 2.1.1.329
   Demethylphylloquinol + S-Adenosylmethionine + 18.3403 prot_Q3ED65 → H+, proton + Phylloquinol + Adenosylhomocysteine  (chloroplast)
   Genes: MENG [At1g23360]

12. S-adenosyl-L-methionine:2-methyl-6-phytyl-1,4-benzoquinol C3-methyltransferase (reversible), EC 2.1.1.295
   H+, proton + 2,3-Dimethyl-5-phytylquinol + Adenosylhomocysteine + 0.194986 prot_Q9LY74 → 2-Methyl-6-phytylquinol + S-Adenosylmethionine  (chloroplast)
   Genes: APG1 [At3g63410]

13. delta-tocopherol lyase (decyclizing), EC 5.5.1.24
   2-Methyl-6-phytylquinol + 0.625611 prot_Q94FY7 → delta-Tocopherol  (chloroplast)
   Genes: VTE1 [At4g32770]

14. delta-tocopherol lyase (decyclizing) (reversible), EC 5.5.1.24
   delta-Tocopherol + 0.754851 prot_Q94FY7 → 2-Methyl-6-phytylquinol  (chloroplast)
   Genes: VTE1 [At4g32770]

15. S-adenosyl-L-methionine:delta-tocopherol 5-O-methyltransferase, EC 2.1.1.95
   delta-Tocopherol + S-Adenosylmethionine + 352546 prot_Q9ZSK1 → H+, proton + beta-Tocopherol + Adenosylhomocysteine  (chloroplast)
   Genes: G-TMT [At1g64970]
   Note: Imported from aragem model, gpr from Uniprot

16. 2-succinyl-5-enolpyruvyl-6-hydroxy-3-cyclohexene-1-carboxylate synthase, EC 2.2.1.9
   alpha-Ketoglutarate, 2-Oxoglutarate + 2 H+, proton + Isochorismate + 84.1094 prot_A0A1P8ATL1 → 2-Succinyl-5-enolpyruvyl-6-hydroxy-3-cyclohexene-1-carboxylate + CO2, carbon dioxide  (chloroplast)
   Genes: PHYLLO [At1g68890]
   Note: Imported from aragem model, gpr from Uniprot

17. 2-succinyl-6-hydroxy-2,4-cyclohexadiene-1-carboxylate synthase, EC 4.2.99.20
   2-Succinyl-5-enolpyruvyl-6-hydroxy-3-cyclohexene-1-carboxylate + 0.251825 prot_A0A1P8ATL1 → Pyruvate + H+, proton + (1R,6R)-6-Hydroxy-2-succinylcyclohexa-2,4-diene-1-carboxylate  (chloroplast)
   Genes: PHYLLO [At1g68890]
   Note: Imported from aragem model, gpr from Uniprot

18. S-adenosyl-L-methionine:6-geranylgeranyl-2-methylbenzene-1,4-diol C3-methyltransferase (reversible), EC 2.1.1.295
   H+, proton + 6-Geranylgeranyl-2,3-dimethylbenzene-1,4-diol + Adenosylhomocysteine + 0.136487 prot_Q9LY74 → 6-Geranylgeranyl-2-methylbenzene-1,4-diol + S-Adenosylmethionine  (chloroplast)
   Genes: APG1 [At3g63410]

19. S-adenosyl-L-methionine:6-geranylgeranyl-2-methylbenzene-1,4-diol C3-methyltransferase, EC 2.1.1.295
   6-Geranylgeranyl-2-methylbenzene-1,4-diol + S-Adenosylmethionine + 0.150496 prot_Q9LY74 → H+, proton + 6-Geranylgeranyl-2,3-dimethylbenzene-1,4-diol + Adenosylhomocysteine  (chloroplast)
   Genes: APG1 [At3g63410]

20. NADPH:demethylphylloquinone oxidoreductase, EC 1.6.5.12
   NADPH + H+, proton + 2-Phytyl-1,4-naphthoquinone + 2.78086 prot_Q8GXR9 → NADP+ + Demethylphylloquinol  (chloroplast)
   Genes: NDC1 [At5g08740]

21. NADPH:demethylphylloquinone oxidoreductase (reversible), EC 1.6.5.12
   NADP+ + Demethylphylloquinol + 4.74846 prot_Q8GXR9 → NADPH + H+, proton + 2-Phytyl-1,4-naphthoquinone  (chloroplast)
   Genes: NDC1 [At5g08740]

22. S-adenosyl-L-methionine:gamma-tocopherol 5-O-methyltransferase, EC 2.1.1.95
   gamma-Tocopherol + S-Adenosylmethionine + 352546 prot_Q9ZSK1 → H+, proton + alpha-Tocopherol + Adenosylhomocysteine  (chloroplast)
   Genes: G-TMT [At1g64970]
   Note: Imported from aragem model, gpr from Uniprot

23. (1R,6R)-6-hydroxy-2-succinylcyclohexa-2,4-diene-1-carboxylate hydrolyase (2-succinylbenzoate-forming), EC 4.2.1.113
   (1R,6R)-6-Hydroxy-2-succinylcyclohexa-2,4-diene-1-carboxylate + 0.344711 prot_A0A1P8ATL1 → H2O, water + 2-Succinylbenzoate  (chloroplast)
   Genes: PHYLLO [At1g68890]
   Note: Imported from aragem model, gpr from Uniprot

24. gamma-tocopherol lyase (decyclizing), EC 5.5.1.24
   2,3-Dimethyl-5-phytylquinol + 0.506237 prot_Q94FY7 → gamma-Tocopherol  (chloroplast)
   Genes: VTE1 [At4g32770]

25. gamma-tocopherol lyase (decyclizing) (reversible), EC 5.5.1.24
   gamma-Tocopherol + 0.677927 prot_Q94FY7 → 2,3-Dimethyl-5-phytylquinol  (chloroplast)
   Genes: VTE1 [At4g32770]

26. phytyl-diphosphate:2-carboxy-1,4-naphthoquinone phytyltransferase, EC 2.5.1.130
   [PR010401] Phytyl_diphosphate + 2-Carboxy-1,4-naphthoquinone + 0.865382 prot_Q0WUA3 → Diphosphate, Pyrophosphate + 2-Phytyl-1,4-naphthoquinone + CO2, carbon dioxide  (chloroplast)
   Genes: ABC4 [At1g60600]
   Note: Evidence and GPR from Uniprot or BRENDA